Lactobacillus plantarum strain 299v (Tjmoutinho/Lactobacillus): Sphingolipid metabolism
Organism: Lactiplantibacillus plantarum
5 reactions and 4 genes.
The model file names no subsystems; reactions are grouped by the subsystem or pathway that their identifiers have in BiGG, VMH, KEGG or MetaCyc, so a group may be only a fragment of its pathway.

1. beta-D-Galactosyl-1,4-beta-D-glucosylceramide galactohydrolase, EC 3.2.1.23
   H2O + LacCer <-> Galactose + Glucocerebroside  (cytosol)
   Genes: 1590_._349_._peg_._939

2. beta-D-Galactosyl-1,4-beta-D-glucosylceramide galactohydrolase, EC 3.2.1.23
   H2O + LacCer <-> beta D-Galactose + Glucocerebroside  (cytosol)
   Genes: 1590_._349_._peg_._939

3. Sphingomyelin cholinephosphohydrolase, EC 3.1.4.12
   H2O + Sphingomyelin <-> H+ + Ceramide + Phosphocholine  (cytosol)
   Genes: 1590_._349_._peg_._877

4. Acylneuraminyl hydrolase, EC 3.2.1.18
   Neu5Ac + Cerebroside <-> H2O + GM4  (cytosol)
   Genes: 1590_._349_._peg_._2265

5. CDPcholine:sphingosine cholinephosphotransferase, EC 2.7.8.10
   CDPcholine + Sphingoid <-> CMP + H+ + Sphingosyl-phosphocholine  (cytosol)
   Genes: 1590_._349_._peg_._2861